One subsystem of Bordetella_SEED_model (cristalzucsd/Achromobacter_xylosoxidans), a genome-scale metabolic model of Achromobacter: 4 reactions and 8 genes.
The model file names no subsystems; reactions are grouped by the subsystem or pathway that their identifiers have in BiGG, VMH, KEGG or MetaCyc, so a group may be only a fragment of its pathway.

reaction | equation | compartment | EC | gene rule | PMID
S 3 Hydroxybutanoyl CoA NADP plus oxidoreductase | NADP + (S)-3-Hydroxybutyryl-CoA <-> H+ + NADPH + Acetoacetyl-CoA | cytosol_0 | 1.1.1.157 | (fig or 222.273.peg.4284 or fig or 222.273.peg.5600) or (fig or 222.273.peg.4284 or fig or 222.273.peg.5600) | -
R05592 | H2O + 2-Oxocyclohexane-1-carbonyl-CoA <-> 2 H+ + Pimeloyl-CoA | cytosol_0 | 3.1.2.- | fig or 222.273.peg.248 or fig or 222.273.peg.249 | -
2 Carboxy 2 5 dihydro 5 oxofuran 2 acetate lyase decyclizing | 4-Carboxymuconolactone <-> H+ + 3-Carboxy-cis,cis-muconate | cytosol_0 | 5.5.1.2 | fig or 222.273.peg.4264 | -
4 carboxymethylbut 3 en 4 olide enol lactonohydrolase | H2O + 3-oxoadipate-enol-lactone -> H+ + 3-Oxoadipate | cytosol_0 | 3.1.1.24 | fig or 222.273.peg.414 or fig or 222.273.peg.5608 | -

Subsystem: Benzoate degradation